A KEGG organism pathway
Organism: Bacillus anthracis CDC 684 (Prokaryotes > Bacteria > Bacilli > Bacillus)
The steps and any description are KEGG's general ones. This genome's genes are matched to them by orthology.

## Reactions
  UDP-alpha-D-galactose <=> UDP-glucose. UDP-glucose <=> UDP-alpha-D-galactose (R00291, EC 5.1.3.2). Catalysed by UDP-glucose 4-epimerase: galE1 (BAMEG_5551), galE2 (BAMEG_5748), BAMEG_4099, BAMEG_0327.
  D-Tagatose 6-phosphate <=> D-Tagatose 1,6-bisphosphate. D-Tagatose 6-phosphate + ATP <=> D-Tagatose 1,6-bisphosphate + ADP (R03236, EC 2.7.1.11). Catalysed by 6-phosphofructokinase 1: pfkA (BAMEG_4875).
  D-Tagatose 6-phosphate <=> D-Tagatose 1,6-bisphosphate. CTP + D-Tagatose 6-phosphate <=> CDP + D-Tagatose 1,6-bisphosphate (R03237, EC 2.7.1.11). Catalysed by 6-phosphofructokinase 1: pfkA.
  D-Tagatose 6-phosphate <=> D-Tagatose 1,6-bisphosphate. UTP + D-Tagatose 6-phosphate <=> UDP + D-Tagatose 1,6-bisphosphate (R03238, EC 2.7.1.11). Catalysed by 6-phosphofructokinase 1: pfkA.
  D-Tagatose 6-phosphate <=> D-Tagatose 1,6-bisphosphate. ITP + D-Tagatose 6-phosphate <=> IDP + D-Tagatose 1,6-bisphosphate (R03239, EC 2.7.1.11). Catalysed by 6-phosphofructokinase 1: pfkA.
  alpha-D-Glucose <=> alpha-D-Glucose 6-phosphate. ATP + alpha-D-Glucose <=> ADP + alpha-D-Glucose 6-phosphate (R01786, EC 2.7.1.2). Catalysed by glucokinase: glcK (BAMEG_4523).
  Sucrose => D-Glucose + D-Fructose. Sucrose + H2O <=> D-Fructose + D-Glucose (R00801, EC 3.2.1.10, 3.2.1.20, 3.2.1.26). Catalysed by oligo-1,6-glucosidase: malL (BAMEG_4272); alpha-glucosidase: BAMEG_0435; beta-fructofuranosidase: scrB (BAMEG_3805).
  Raffinose => Melibiose. Raffinose + H2O <=> Melibiose + D-Fructose (R02410, EC 3.2.1.26). Catalysed by beta-fructofuranosidase: scrB.
  Stachyose => D-Gal alpha 1->6D-Gal alpha 1->6D-Glucose. Stachyose + H2O <=> D-Gal alpha 1->6D-Gal alpha 1->6D-Glucose + D-Fructose (R03635, EC 3.2.1.26). Catalysed by beta-fructofuranosidase: scrB.
  D-Glucose 1-phosphate <=> UDP-glucose. UTP + D-Glucose 1-phosphate <=> Diphosphate + UDP-glucose (R00289, EC 2.7.7.9). Catalysed by UTP--glucose-1-phosphate uridylyltransferase: gtaB (BAMEG_5209), BAMEG_A0122.
  D-Glucose 1-phosphate <=> alpha-D-Glucose 6-phosphate (R00959, EC 5.4.2.2). Catalysed by phosphoglucomutase: BAMEG_5210.

Name of this pathway: Galactose metabolism - Bacillus anthracis CDC 684
KEGG pathway bah00052
Class: Metabolism > Carbohydrate metabolism
